Pathway: 2-Oxocarboxylic acid metabolism - Photorhabdus laumondii subsp. laumondii DSPV002N
KEGG pathway plum01210
Organism: Photorhabdus laumondii subsp. laumondii DSPV002N (Prokaryotes > Bacteria > Enterobacteria > Photorhabdus)
Genes are placed on KEGG's reference pathway by orthology. The organism may not use every step.
Only part of this genome's gene assignments is listed here.
Class: Pathway map

[Valine/isoleucine biosynthesis, pyruvate => valine / 2-oxobutanoate => isoleucine (module M00019, complete in this genome)]
1) Pyruvate => (S)-2-Acetolactate. (S)-2-Acetolactate + CO2 <=> 2 Pyruvate (R00226, EC 2.2.1.6). Catalysed by acetolactate synthase I/II/III large subunit: A4R40_18205, A4R40_23240; acetolactate synthase I/III small subunit: ilvH (A4R40_18200); acetolactate synthase II small subunit: ilvM (A4R40_23235).
2) (S)-2-Acetolactate <=> 3-Hydroxy-3-methyl-2-oxobutanoic acid (R05071, EC 1.1.1.86). Catalysed by ketol-acid reductoisomerase: A4R40_23155.
3) 3-Hydroxy-3-methyl-2-oxobutanoic acid => (R)-2,3-Dihydroxy-3-methylbutanoate. (R)-2,3-Dihydroxy-3-methylbutanoate + NADP+ <=> 3-Hydroxy-3-methyl-2-oxobutanoic acid + NADPH + H+ (R04440, EC 1.1.1.86). Catalysed by ketol-acid reductoisomerase: A4R40_23155.
* Alternative to steps 2-3: (S)-2-Acetolactate => (R)-2,3-Dihydroxy-3-methylbutanoate. (R)-2,3-Dihydroxy-3-methylbutanoate + NADP+ <=> (S)-2-Acetolactate + NADPH + H+ (R04439, EC 1.1.1.86). Catalysed by ketol-acid reductoisomerase: A4R40_23155.
4) (R)-2,3-Dihydroxy-3-methylbutanoate => 3-Methyl-2-oxobutanoic acid. (R)-2,3-Dihydroxy-3-methylbutanoate <=> 3-Methyl-2-oxobutanoic acid + H2O (R04441, EC 4.2.1.9). Catalysed by dihydroxy-acid dehydratase: A4R40_23225.
5) 3-Methyl-2-oxobutanoic acid <=> L-Valine. L-Valine + 2-Oxoglutarate <=> 3-Methyl-2-oxobutanoic acid + L-Glutamate (R01214, EC 2.6.1.42). Catalysed by branched-chain amino acid aminotransferase: A4R40_07235, A4R40_15195, A4R40_23230.
6) New starting compound: 2-Oxobutanoate => (S)-2-Aceto-2-hydroxybutanoate. Pyruvate + 2-Oxobutanoate <=> (S)-2-Aceto-2-hydroxybutanoate + CO2 (R08648, EC 2.2.1.6). Catalysed by acetolactate synthase I/II/III large subunit: A4R40_18205, A4R40_23240; acetolactate synthase I/III small subunit: ilvH; acetolactate synthase II small subunit: ilvM.
7) (S)-2-Aceto-2-hydroxybutanoate <=> (R)-3-Hydroxy-3-methyl-2-oxopentanoate (R05069, EC 1.1.1.86). Catalysed by ketol-acid reductoisomerase: A4R40_23155.
8) (R)-3-Hydroxy-3-methyl-2-oxopentanoate => (R)-2,3-Dihydroxy-3-methylpentanoate. (R)-2,3-Dihydroxy-3-methylpentanoate + NADP+ <=> (R)-3-Hydroxy-3-methyl-2-oxopentanoate + NADPH + H+ (R05068, EC 1.1.1.86). Catalysed by ketol-acid reductoisomerase: A4R40_23155.
9) (R)-2,3-Dihydroxy-3-methylpentanoate => (S)-3-Methyl-2-oxopentanoic acid. (R)-2,3-Dihydroxy-3-methylpentanoate <=> (S)-3-Methyl-2-oxopentanoic acid + H2O (R05070, EC 4.2.1.9). Catalysed by dihydroxy-acid dehydratase: A4R40_23225.
10) (S)-3-Methyl-2-oxopentanoic acid <=> L-Isoleucine. L-Isoleucine + 2-Oxoglutarate <=> (S)-3-Methyl-2-oxopentanoic acid + L-Glutamate (R02199, EC 2.6.1.42). Catalysed by branched-chain amino acid aminotransferase: A4R40_07235, A4R40_15195, A4R40_23230.

[Citrate cycle, first carbon oxidation, oxaloacetate => 2-oxoglutarate (module M00010, complete in this genome)]
1) Oxaloacetate + Acetyl-CoA => Citrate. Citrate + CoA <=> Acetyl-CoA + H2O + Oxaloacetate (R00351, EC 2.3.3.1, 2.3.3.5). Catalysed by citrate synthase: gltA (A4R40_07170), A4R40_15670; 2-methylcitrate synthase: A4R40_17605.
2) Citrate => Isocitrate. Citrate <=> cis-Aconitate + H2O (R01325, EC 4.2.1.3). Catalysed by aconitate hydratase: A4R40_12115; aconitate hydratase 2 / 2-methylisocitrate dehydratase: A4R40_17985. Then: Isocitrate <=> cis-Aconitate + H2O (R01900, EC 4.2.1.3). Catalysed by aconitate hydratase: A4R40_12115; aconitate hydratase 2 / 2-methylisocitrate dehydratase: A4R40_17985. Alternatively: Citrate <=> Isocitrate (R01324, EC 4.2.1.3). Catalysed by aconitate hydratase: A4R40_12115; aconitate hydratase 2 / 2-methylisocitrate dehydratase: A4R40_17985.
3) Isocitrate => 2-Oxoglutarate. Isocitrate + NADP+ <=> Oxalosuccinate + NADPH + H+ (R01899, EC 1.1.1.42). Catalysed by isocitrate dehydrogenase: A4R40_13965. Then: Oxalosuccinate <=> 2-Oxoglutarate + CO2 (R00268, EC 1.1.1.42). Catalysed by isocitrate dehydrogenase: A4R40_13965. Alternatively: Isocitrate + NADP+ <=> 2-Oxoglutarate + CO2 + NADPH + H+ (R00267, EC 1.1.1.42). Catalysed by isocitrate dehydrogenase: A4R40_13965.

[Ornithine biosynthesis, glutamate => ornithine (module M00028, complete in this genome)]
1) L-Glutamate => N-Acetyl-L-glutamate. Acetyl-CoA + L-Glutamate <=> CoA + N-Acetyl-L-glutamate (R00259, EC 2.3.1.1). Catalysed by amino-acid N-acetyltransferase: A4R40_03180.
2) N-Acetyl-L-glutamate => N-Acetyl-L-glutamate 5-phosphate. ATP + N-Acetyl-L-glutamate <=> ADP + N-Acetyl-L-glutamate 5-phosphate (R02649, EC 2.7.2.8). Catalysed by acetylglutamate kinase: A4R40_23610.
3) N-Acetyl-L-glutamate 5-phosphate => N-Acetyl-L-glutamate 5-semialdehyde. N-Acetyl-L-glutamate 5-semialdehyde + Orthophosphate + NADP+ <=> N-Acetyl-L-glutamate 5-phosphate + NADPH + H+ (R03443, EC 1.2.1.38). Catalysed by N-acetyl-gamma-glutamyl-phosphate reductase: A4R40_23615.
4) N-Acetyl-L-glutamate 5-semialdehyde => N-Acetylornithine. N-Acetylornithine + 2-Oxoglutarate <=> N-Acetyl-L-glutamate 5-semialdehyde + L-Glutamate (R02283, EC 2.6.1.11). Catalysed by acetylornithine/N-succinyldiaminopimelate aminotransferase: argD (A4R40_01925).
5) N-Acetylornithine => L-Ornithine. N-Acetylornithine + H2O <=> Acetate + L-Ornithine (R00669, EC 3.5.1.16). Catalysed by acetylornithine deacetylase: A4R40_23620.

[Leucine biosynthesis, 2-oxoisovalerate => 2-oxoisocaproate (module M00432, complete in this genome)]
1) 3-Methyl-2-oxobutanoic acid + Acetyl-CoA => alpha-Isopropylmalate. alpha-Isopropylmalate + CoA <=> Acetyl-CoA + 3-Methyl-2-oxobutanoic acid + H2O (R01213, EC 2.3.3.13). Catalysed by 2-isopropylmalate synthase: A4R40_18240.
2) alpha-Isopropylmalate => (2R,3S)-3-Isopropylmalate. alpha-Isopropylmalate <=> 2-Isopropylmaleate + H2O (R03968, EC 4.2.1.33). Catalysed by 3-isopropylmalate/(R)-2-methylmalate dehydratase large subunit: A4R40_09360, A4R40_18250; 3-isopropylmalate/(R)-2-methylmalate dehydratase small subunit: A4R40_09365, leuD (A4R40_18255). Then: (2R,3S)-3-Isopropylmalate <=> 2-Isopropylmaleate + H2O (R04001, EC 4.2.1.33). Catalysed by 3-isopropylmalate/(R)-2-methylmalate dehydratase large subunit: A4R40_09360, A4R40_18250; 3-isopropylmalate/(R)-2-methylmalate dehydratase small subunit: A4R40_09365, leuD.
3) (2R,3S)-3-Isopropylmalate => 4-Methyl-2-oxopentanoate. (2R,3S)-3-Isopropylmalate + NAD+ <=> (2S)-2-Isopropyl-3-oxosuccinate + NADH + H+ (R04426, EC 1.1.1.85). Catalysed by 3-isopropylmalate dehydrogenase: A4R40_18245. Then: 4-Methyl-2-oxopentanoate + CO2 <=> (2S)-2-Isopropyl-3-oxosuccinate (R01652). Non-enzymatic.

[Ectoine biosynthesis, aspartate => ectoine (module M00033, partly present)]
1) L-Aspartate => 4-Phospho-L-aspartate. ATP + L-Aspartate <=> ADP + 4-Phospho-L-aspartate (R00480, EC 2.7.2.4). Catalysed by aspartate kinase: A4R40_21700.
2) 4-Phospho-L-aspartate => L-Aspartate 4-semialdehyde. L-Aspartate 4-semialdehyde + Orthophosphate + NADP+ <=> 4-Phospho-L-aspartate + NADPH + H+ (R02291, EC 1.2.1.11). Catalysed by aspartate-semialdehyde dehydrogenase: A4R40_00040.
3) L-Aspartate 4-semialdehyde => L-2,4-Diaminobutanoate. L-Glutamate + L-Aspartate 4-semialdehyde <=> 2-Oxoglutarate + L-2,4-Diaminobutanoate (R06977, EC 2.6.1.76). Catalysed by diaminobutyrate-2-oxoglutarate transaminase: A4R40_17590, A4R40_21140.
4) L-2,4-Diaminobutanoate => N(gamma)-Acetyldiaminobutyrate. Reaction R06978.
5) N(gamma)-Acetyldiaminobutyrate => Ectoine. Reaction R06979.

[Isoleucine biosynthesis, pyruvate => 2-oxobutanoate (module M00535, partly present)]
1) Pyruvate => (R)-2-Methylmalate. Reaction R07399.
2) (R)-2-Methylmalate => 2-Methylmaleate. (R)-2-Methylmalate <=> 2-Methylmaleate + H2O (R03896, EC 4.2.1.35). Catalysed by 3-isopropylmalate/(R)-2-methylmalate dehydratase large subunit: A4R40_09360, A4R40_18250; 3-isopropylmalate/(R)-2-methylmalate dehydratase small subunit: A4R40_09365, leuD.
3) 2-Methylmaleate => D-erythro-3-Methylmalate. 2-Methylmaleate + H2O <=> D-erythro-3-Methylmalate (R03898, EC 4.2.1.35). Catalysed by 3-isopropylmalate/(R)-2-methylmalate dehydratase large subunit: A4R40_09360, A4R40_18250; 3-isopropylmalate/(R)-2-methylmalate dehydratase small subunit: A4R40_09365, leuD.
4) D-erythro-3-Methylmalate => 2-Oxobutanoate. 2-Oxobutanoate + CO2 + NADH + H+ <=> D-erythro-3-Methylmalate + NAD+ (R00994, EC 1.1.1.85). Catalysed by 3-isopropylmalate dehydrogenase: A4R40_18245.

[Further reactions]
* 2-Oxoglutarate <=> L-Glutamate. L-Alanine + 2-Oxoglutarate <=> Pyruvate + L-Glutamate (R00258, EC 2.6.1.2). Catalysed by alanine-synthesizing transaminase: A4R40_15450.
* Links 2-Oxoglutarate + L-Phenylalanine and L-Glutamate + Phenylpyruvate. L-Phenylalanine + 2-Oxoglutarate <=> Phenylpyruvate + L-Glutamate (R00694, EC 2.6.1.1). Catalysed by aspartate aminotransferase: A4R40_08825.
* Links 2-Oxoglutarate + L-Tyrosine and L-Glutamate + 3-(4-Hydroxyphenyl)pyruvate. L-Tyrosine + 2-Oxoglutarate <=> 3-(4-Hydroxyphenyl)pyruvate + L-Glutamate (R00734, EC 2.6.1.1). Catalysed by aspartate aminotransferase: A4R40_08825.
* 2-Oxoglutarate => Succinyl-CoA. 2-Oxoglutarate + CoA + NAD+ <=> Succinyl-CoA + CO2 + NADH + H+ (R08549, EC 1.2.1.105). Catalysed by 2-oxoglutarate dehydrogenase E1 component: A4R40_07195; dihydrolipoyl dehydrogenase: A4R40_17990; 2-oxoglutarate dehydrogenase E2 component (dihydrolipoamide succinyltransferase): A4R40_07200.
* 2-Oxoadipate => Glutaryl-CoA. 2-Oxoadipate + CoA + NAD+ <=> Glutaryl-CoA + CO2 + NADH + H+ (R01933, EC 1.2.1.-). Catalysed by dihydrolipoyl dehydrogenase: A4R40_17990; 2-oxoglutarate dehydrogenase E2 component (dihydrolipoamide succinyltransferase): A4R40_07200.
* Pyruvate => Acetyl-CoA. Pyruvate + CoA + NAD+ <=> Acetyl-CoA + CO2 + NADH + H+ (R00209, EC 1.2.1.104). Catalysed by pyruvate dehydrogenase E1 component: aceE (A4R40_18000); dihydrolipoyl dehydrogenase: A4R40_17990; pyruvate dehydrogenase E2 component (dihydrolipoyllysine-residue acetyltransferase): aceF (A4R40_17995).
* 3-Methyl-2-oxobutanoic acid => 2-Methylpropanoyl-CoA. 3-Methyl-2-oxobutanoic acid + CoA + NAD+ <=> 2-Methylpropanoyl-CoA + CO2 + NADH + H+ (R01210, EC 1.2.1.25). Catalysed by dihydrolipoyl dehydrogenase: A4R40_17990; 2-oxoisovalerate dehydrogenase E1 component: A4R40_09435, A4R40_13935.
* 2-Oxobutanoate <=> (S)-2-Aminobutanoate. (S)-2-Aminobutanoate + 2-Oxoglutarate <=> 2-Oxobutanoate + L-Glutamate (R10991, EC 2.6.1.42). Catalysed by branched-chain amino acid aminotransferase: A4R40_07235, A4R40_15195, A4R40_23230.
* (S)-3-Methyl-2-oxopentanoic acid => (S)-2-Methylbutanoyl-CoA. (S)-3-Methyl-2-oxopentanoic acid + CoA + NAD+ <=> (S)-2-Methylbutanoyl-CoA + CO2 + NADH + H+ (R03171, EC 1.2.1.25). Catalysed by dihydrolipoyl dehydrogenase: A4R40_17990; 2-oxoisovalerate dehydrogenase E1 component: A4R40_09435, A4R40_13935.
* Oxaloacetate <=> L-Aspartate. L-Aspartate + 2-Oxoglutarate <=> Oxaloacetate + L-Glutamate (R00355, EC 2.6.1.1). Catalysed by aspartate aminotransferase: A4R40_08825.
* alpha-Isopropylmalate => (2R,3S)-3-Isopropylmalate. (2R,3S)-3-Isopropylmalate <=> alpha-Isopropylmalate (R10170, EC 4.2.1.33). Catalysed by 3-isopropylmalate/(R)-2-methylmalate dehydratase large subunit: A4R40_09360, A4R40_18250; 3-isopropylmalate/(R)-2-methylmalate dehydratase small subunit: A4R40_09365, leuD.
* (2R,3S)-3-Isopropylmalate => 4-Methyl-2-oxopentanoate. (2R,3S)-3-Isopropylmalate + NAD+ <=> 4-Methyl-2-oxopentanoate + CO2 + NADH + H+ (R10052, EC 1.1.1.85). Catalysed by 3-isopropylmalate dehydrogenase: A4R40_18245.
* 4-Methyl-2-oxopentanoate <=> L-Leucine. L-Leucine + 2-Oxoglutarate <=> 4-Methyl-2-oxopentanoate + L-Glutamate (R01090, EC 2.6.1.42). Catalysed by branched-chain amino acid aminotransferase: A4R40_07235, A4R40_15195, A4R40_23230.
* 4-Methyl-2-oxopentanoate => 3-Methylbutanoyl-CoA. 4-Methyl-2-oxopentanoate + CoA + NAD+ <=> 3-Methylbutanoyl-CoA + CO2 + NADH + H+ (R01651, EC 1.2.1.25). Catalysed by dihydrolipoyl dehydrogenase: A4R40_17990; 2-oxoisovalerate dehydrogenase E1 component: A4R40_09435, A4R40_13935.
* 2-(2'-Methylthio)ethylmalic acid <=> 3-(2'-Methylthio)ethylmalic acid (R08620, EC 4.2.1.170). Catalysed by 3-isopropylmalate/(R)-2-methylmalate dehydratase large subunit: A4R40_09360, A4R40_18250.
* Links 2-Oxo-5-methylthiopentanoic acid and Homomethionine. 2-Oxo-5-methylthiopentanoic acid + L-Amino acid <=> Homomethionine + 2-Oxo acid (R08622, EC 2.6.1.-). Catalysed by branched-chain amino acid aminotransferase: A4R40_07235, A4R40_15195, A4R40_23230.
* 2-(3'-Methylthio)propylmalic acid <=> 3-(3'-Methylthio)propylmalic acid (R08624, EC 4.2.1.170). Catalysed by 3-isopropylmalate/(R)-2-methylmalate dehydratase large subunit: A4R40_09360, A4R40_18250.
* Links 2-Oxo-6-methylthiohexanoic acid and Dihomomethionine. 2-Oxo-6-methylthiohexanoic acid + L-Amino acid <=> Dihomomethionine + 2-Oxo acid (R08626, EC 2.6.1.-). Catalysed by branched-chain amino acid aminotransferase: A4R40_07235, A4R40_15195, A4R40_23230.
* 2-(4'-Methylthio)butylmalic acid <=> 3-(4'-Methylthio)butylmalic acid (R08628, EC 4.2.1.170). Catalysed by 3-isopropylmalate/(R)-2-methylmalate dehydratase large subunit: A4R40_09360, A4R40_18250.
* 2-(5'-Methylthio)pentylmalic acid <=> 3-(5'-Methylthio)pentylmalic acid (R08634, EC 4.2.1.170). Catalysed by 3-isopropylmalate/(R)-2-methylmalate dehydratase large subunit: A4R40_09360, A4R40_18250.
* 2-(6'-Methylthio)hexylmalic acid <=> 3-(6'-Methylthio)hexylmalic acid (R08641, EC 4.2.1.170). Catalysed by 3-isopropylmalate/(R)-2-methylmalate dehydratase large subunit: A4R40_09360, A4R40_18250.
* 2-(7'-Methylthio)heptylmalic acid <=> 3-(7'-Methylthio)heptylmalic acid (R08645, EC 4.2.1.170). Catalysed by 3-isopropylmalate/(R)-2-methylmalate dehydratase large subunit: A4R40_09360, A4R40_18250.

[Modules complete in this genome]
* Valine/isoleucine biosynthesis, pyruvate => valine / 2-oxobutanoate => isoleucine (M00019)
* Ornithine biosynthesis, glutamate => ornithine (M00028)
* Citrate cycle, first carbon oxidation, oxaloacetate => 2-oxoglutarate (M00010)
* Citrate cycle, second carbon oxidation, 2-oxoglutarate => oxaloacetate (M00011)
* Leucine biosynthesis, 2-oxoisovalerate => 2-oxoisocaproate (M00432)
* Pyruvate oxidation, pyruvate => acetyl-CoA (M00307)
